Path2Models BMID000000142821: Reactions with no subsystem (part 3 of 3)
Organism: Chlamydia trachomatis L2b/Ams2
364 reactions and 152 genes.

255. MNXR63885_i, EC 2.4.1.1
   phosphate + alpha-D-glucose <=> alpha-D-glucose 1-phosphate(2-) + alpha-D-glucose  (intracellular)
   Genes: MetaCyc_GJU4_262_MONOMER

256. MNXR61970_i, EC 2.4.1.18
   alpha-D-glucose <=> glycogen  (intracellular)
   Genes: MetaCyc_GJU4_924_MONOMER

257. MNXR37145_i, EC 2.4.1.1
   alpha-maltotetraose + alpha-D-glucose 1-phosphate(2-) <=> glycogen + phosphate  (intracellular)
   Genes: MetaCyc_GJU4_262_MONOMER

258. MNXR61973_i, EC 2.4.1.1
   limit dextrin + alpha-D-glucose 1-phosphate(2-) <=> glycogen + phosphate  (intracellular)
   Genes: MetaCyc_GJU4_262_MONOMER

259. MNXR22483_i, EC 2.4.1.25
   a long-linear glucan + alpha-D-glucose <=> a short glucan  (intracellular)
   Genes: MetaCyc_GJU4_91_MONOMER

260. MNXR62566_i, EC 2.4.1.25
   linear maltodextrin + alpha-D-glucose <=> linear maltodextrin + beta-maltose  (intracellular)
   Genes: MetaCyc_GJU4_91_MONOMER

261. 1,4-alpha-D-Glucan:orthophosphate alpha-D-glucosyltransferase, EC 2.4.1.1
   linear maltodextrin + phosphate <=> linear maltodextrin + alpha-D-glucose 1-phosphate(2-)  (intracellular)
   Genes: MetaCyc_GJU4_262_MONOMER
   KEGG R01821, R06050

262. MNXR37560_i, EC 2.4.1.1
   a linear malto-oligosaccharide + phosphate <=> a linear malto-oligosaccharide + alpha-D-glucose 1-phosphate(2-)  (intracellular)
   Genes: MetaCyc_GJU4_262_MONOMER

263. MNXR39737_i, EC 2.4.1.1
   alpha-maltotriose + alpha-D-glucose 1-phosphate(2-) <=> alpha-maltotetraose + phosphate  (intracellular)
   Genes: MetaCyc_GJU4_262_MONOMER

264. MNXR39730_i, EC 2.4.1.25
   beta-D-glucose + alpha-maltotetraose <=> alpha-maltotriose + beta-maltose  (intracellular)
   Genes: MetaCyc_GJU4_91_MONOMER

265. MNXR39733_i
   beta-D-glucose + alpha-maltoheptaose <=> alpha-maltohexaose + beta-maltose  (intracellular)
   Genes: MetaCyc_GJU4_91_MONOMER

266. MNXR39720_i, EC 3.2.1.20
   H2O + alpha-maltotriose <=> beta-maltose + alpha-D-glucose  (intracellular)

267. MNXR61972_i, EC 2.4.1.21
   ADP + alpha-D-glucose <=> ADP-D-glucose + alpha-D-glucose  (intracellular)
   Genes: MetaCyc_GJU4_848_MONOMER

268. MNXR62592_i, EC 2.4.1.25
   alpha-maltotriose + glucan <=> D-glucopyranose + glucan  (intracellular)
   Genes: MetaCyc_GJU4_91_MONOMER

269. MNXR63884_i, EC 3.2.1.33
   H2O + limit dextrin <=> alpha-maltotetraose + a debranched limit dextrin  (intracellular)
   Genes: MetaCyc_GJU4_45_MONOMER

270. MNXR37839_i, EC 2.4.1.1
   alpha-D-glucose 1-phosphate(2-) <=> a debranched limit dextrin + phosphate  (intracellular)
   Genes: MetaCyc_GJU4_262_MONOMER

271. MNXR19762_i, EC 3.2.1.33
   beta-D-glucose + a debranched limit dextrin <=> a limit dextrin with short branches + H2O  (intracellular)

272. MNXR63669_i, EC 2.4.1.25
   limit dextrin <=> a limit dextrin with short branches  (intracellular)
   Genes: MetaCyc_GJU4_91_MONOMER

273. MNXR37629_i, EC 2.4.1.1
   a long-linear glucan + phosphate <=> a long-linear glucan + alpha-D-glucose 1-phosphate(2-)  (intracellular)
   Genes: MetaCyc_GJU4_262_MONOMER

274. MNXR24255_i
   beta-D-ribose <=> aldehydo-D-ribose  (intracellular)

275. MNXR5507_i, EC 3.2.2.-
   H2O + cytidine <=> aldehydo-D-ribose + cytosine  (intracellular)

276. MNXR6175_i, EC 3.2.2.3
   H2O + uridine <=> uracil + aldehydo-D-ribose  (intracellular)

277. MNXR24137_i, EC 3.2.2.27
   uracil + an AP(apurinic or apyrimidinic) site created by glycosylic bond cleavage <=> a DNA with uracil  (intracellular)
   Genes: MetaCyc_GJU4_640_MONOMER

278. MNXR61623_i, EC 2.8.3.9
   acetoacetate + butanoyl-CoA <=> butyrate + acetoacetyl-CoA  (intracellular)

279. MNXR24016_i
   a ThiI sulfur-carrier protein + AMP + a thiocarboxy-adenylated-[ThiS-Protein] <=> a [ThiI sulfur-carrier protein]-S-sulfanylcysteine + a carboxy-adenylated-[ThiS sulfur-carrier protein]  (intracellular)

280. MNXR49832_i, EC 2.8.1.7
   L-cysteine zwitterion + a [ThiI sulfur-carrier protein]-L-cysteine <=> a [ThiI sulfur-carrier protein]-S-sulfanylcysteine + L-alanine zwitterion  (intracellular)
   Genes: MetaCyc_GJU4_272_MONOMER or MetaCyc_GJU4_727_MONOMER or MetaCyc_GJU4_762_MONOMER

281. MNXR24160_i, EC 2.8.1.7
   L-cysteine zwitterion + an L-cysteine desulfurase <=> L-alanine zwitterion + an [L-cysteine desulfurase]-S-sulfanyl-L-cysteine  (intracellular)
   Genes: MetaCyc_GJU4_272_MONOMER or MetaCyc_GJU4_727_MONOMER or MetaCyc_GJU4_762_MONOMER

282. MNXR49618_i
   an L-cysteine desulfurase + S-sulfanyl-[acceptor] <=> an [L-cysteine desulfurase]-S-sulfanyl-L-cysteine + a sulfur acceptor  (intracellular)
   Genes: MetaCyc_GJU4_272_MONOMER or MetaCyc_GJU4_727_MONOMER or MetaCyc_GJU4_762_MONOMER

283. MNXR22265_i
   AMP + an L-cysteine desulfurase + a thiocarboxy-adenylated-[ThiS-Protein] <=> an [L-cysteine desulfurase]-S-sulfanyl-L-cysteine + a carboxy-adenylated-[ThiS sulfur-carrier protein]  (intracellular)

284. MNXR62633_i, EC 2.8.1.7
   H(+) + L-cysteine zwitterion + a sulfur acceptor <=> L-alanine zwitterion + S-sulfanyl-[acceptor]  (intracellular)
   Genes: MetaCyc_GJU4_272_MONOMER or MetaCyc_GJU4_727_MONOMER or MetaCyc_GJU4_762_MONOMER

285. MNXR48354_i, EC 5.4.99.12
   a tRNA pseudouridine38-40 <=> a tRNA uridine38-40  (intracellular)
   Genes: MetaCyc_GJU4_98_MONOMER or MetaCyc_GJU4_110_MONOMER or MetaCyc_GJU4_491_MONOMER

286. MNXR24324_i, EC 3.1.13.1
   AMP + RNase II substrate with no poly-A tail <=> RNase II poly-A substrate mRNA  (intracellular)
   Genes: MetaCyc_GJU4_366_MONOMER or MetaCyc_GJU4_419_MONOMER

287. Formyl-L-methionyl peptide amidohydrolase, EC 3.5.1.88
   H2O + formyl-L-methionyl peptide <=> H(+) + formate + methionyl peptide  (intracellular)
   Genes: MetaCyc_GJU4_373_MONOMER
   KEGG R05635

288. GTP 7,8-8,9-dihydrolase, EC 3.5.4.16
   H2O + GTP <=> H(+) + formate + 7,8-dihydroneopterin 3'-triphosphate(4-)  (intracellular)
   Genes: MetaCyc_GJU4_646_MONOMER
   KEGG R00424

289. MNXR61809_i, EC 3.4.24.57
   H2O + a O-sialoglycoprotein <=> a peptide  (intracellular)
   Genes: MetaCyc_GJU4_206_MONOMER or MetaCyc_GJU4_363_MONOMER

290. MNXR61744_i, EC 3.4.11.18
   H2O + a protein with N-terminal methionine <=> L-methionine zwitterion + a peptide  (intracellular)
   Genes: MetaCyc_GJU4_907_MONOMER

291. MNXR61742_i, EC 3.4.11.15, 3.4.11.20, 3.4.11.21, 3.4.11.3, 3.4.11.6, 3.4.18.1, 3.4.21.-, 3.4.21.1, 3.4.21.10, 3.4.21.100, 3.4.21.102, 3.4.21.103, 3.4.21.106, 3.4.21.107, 3.4.21.108, 3.4.21.109, 3.4.21.112, 3.4.21.117, 3.4.21.118, 3.4.21.12, 3.4.21.19, 3.4.21.2, 3.4.21.20, 3.4.21.25, 3.4.21.26, 3.4.21.3, 3.4.21.34, 3.4.21.35, 3.4.21.36, 3.4.21.37, 3.4.21.39, 3.4.21.4, 3.4.21.48, 3.4.21.49, 3.4.21.50, 3.4.21.53, 3.4.21.57, 3.4.21.59, 3.4.21.61, 3.4.21.62, 3.4.21.63, 3.4.21.64, 3.4.21.65, 3.4.21.66, 3.4.21.67, 3.4.21.70, 3.4.21.71, 3.4.21.76, 3.4.21.78, 3.4.21.79, 3.4.21.80, 3.4.21.81, 3.4.21.82, 3.4.21.90, 3.4.21.91, 3.4.21.92, 3.4.21.93, 3.4.21.94, 3.4.21.96, 3.4.21.97, 3.4.21.99, 3.4.22.1, 3.4.22.10, 3.4.22.15, 3.4.22.16, 3.4.22.2, 3.4.22.25, 3.4.22.27, 3.4.22.3, 3.4.22.30, 3.4.22.31, 3.4.22.32, 3.4.22.33, 3.4.22.34, 3.4.22.35, 3.4.22.37, 3.4.22.38, 3.4.22.39, 3.4.22.41, 3.4.22.42, 3.4.22.43, 3.4.22.44, 3.4.22.46, 3.4.22.47, 3.4.22.48, 3.4.22.50, 3.4.22.51, 3.4.22.52, 3.4.22.6, 3.4.22.67, 3.4.22.7, 3.4.22.8, 3.4.23.1, 3.4.23.12, 3.4.23.16, 3.4.23.18, 3.4.23.19, 3.4.23.2, 3.4.23.20, 3.4.23.21, 3.4.23.22, 3.4.23.23, 3.4.23.24, 3.4.23.25, 3.4.23.26, 3.4.23.28, 3.4.23.29, 3.4.23.3, 3.4.23.30, 3.4.23.31, 3.4.23.32, 3.4.23.34, 3.4.23.40, 3.4.23.41, 3.4.23.42, 3.4.23.44, 3.4.23.47, 3.4.23.49, 3.4.23.5, 3.4.24.1, 3.4.24.11, 3.4.24.12, 3.4.24.15, 3.4.24.17, 3.4.24.18, 3.4.24.20, 3.4.24.21, 3.4.24.22, 3.4.24.23, 3.4.24.24, 3.4.24.25, 3.4.24.26, 3.4.24.27, 3.4.24.28, 3.4.24.29, 3.4.24.30, 3.4.24.31, 3.4.24.33, 3.4.24.34, 3.4.24.35, 3.4.24.36, 3.4.24.37, 3.4.24.38, 3.4.24.39, 3.4.24.40, 3.4.24.41, 3.4.24.42, 3.4.24.43, 3.4.24.44, 3.4.24.45, 3.4.24.46, 3.4.24.47, 3.4.24.48, 3.4.24.49, 3.4.24.50, 3.4.24.51, 3.4.24.52, 3.4.24.53, 3.4.24.54, 3.4.24.6, 3.4.24.60, 3.4.24.61, 3.4.24.62, 3.4.24.63, 3.4.24.65, 3.4.24.66, 3.4.24.67, 3.4.24.69, 3.4.24.72, 3.4.24.73, 3.4.24.74, 3.4.24.78, 3.4.24.81, 3.4.24.83, 3.4.24.85, 3.4.25.1, 5.3.4.1
   protein polypeptide chain <=> a peptide  (intracellular)
   Genes: MetaCyc_GJU4_76_MONOMER or MetaCyc_GJU4_300_MONOMER or MetaCyc_GJU4_746_MONOMER or MetaCyc_GJU4_857_MONOMER or MetaCyc_GJU4_876_MONOMER or MetaCyc_GJU4_364_MONOMER or MetaCyc_GJU4_829_MONOMER

292. MNXR61741_i, EC 3.4.11.-, 3.4.11.13, 3.4.11.22, 3.4.11.23
   H2O + protein polypeptide chain <=> an L-amino acid + a peptide  (intracellular)
   Genes: MetaCyc_GJU4_48_MONOMER

293. MNXR36926_i, EC 3.4.13.9
   L-proline + an L-amino acid <=> a dipeptide with proline at carboxy terminal + H2O  (intracellular)
   Genes: MetaCyc_GJU4_605_MONOMER

294. MNXR61739_i, EC 3.4.11.1, 3.4.11.14, 3.4.11.16, 3.4.11.9, 3.4.16.5, 3.4.17.1, 3.4.17.18, 3.4.17.19
   H2O + a peptide <=> an L-amino acid + a peptide  (intracellular)
   Genes: MetaCyc_GJU4_48_MONOMER

295. MNXR61786_i, EC 3.4.21.89
   H2O + a peptide with a leader sequence <=> a leader sequence + a peptide  (intracellular)
   Genes: MetaCyc_GJU4_21_MONOMER

296. MNXR61807_i, EC 3.4.24.-, 3.4.24.55, 3.4.24.76, 3.4.24.77
   H2O + protein polypeptide chain <=> a peptide  (intracellular)
   Genes: MetaCyc_GJU4_76_MONOMER or MetaCyc_GJU4_857_MONOMER

297. MNXR61783_i, EC 3.4.21.83, 3.4.24.16, 3.4.24.70
   oligopeptide <=> a peptide  (intracellular)
   Genes: MetaCyc_GJU4_76_MONOMER or MetaCyc_GJU4_857_MONOMER

298. MNXR61806_i, EC 3.4.24.32, 3.5.1.28
   H2O + peptidoglycan <=> N-acetylmuramate + a peptide  (intracellular)
   Genes: MetaCyc_GJU4_282_MONOMER

299. MNXR24228_i, EC 3.5.1.28
   GlcNAc-1,6-anhMurNAc-L-Ala-γ-D-Glu-DAP-D-Ala + H2O <=> N-acetyl-β-D-glucosamine(anhydrous)-N-acetylmuramate + L-alanyl-gamma-D-glutamyl-meso-diaminopimelate-D-alanine  (intracellular)
   Genes: MetaCyc_GJU4_282_MONOMER

300. MNXR24194_i, EC 5.99.1.-
   a DNA segment <=> a DNA segment in reverse orientation  (intracellular)
   Genes: MetaCyc_GJU4_685_MONOMER or MetaCyc_GJU4_922_MONOMER

301. MNXR21182_i
   4 H2O + 2 a peptidoglycan dimer (mycobacteria) <=> H(+) + a peptidoglycan with D,D cross-links (mycobacteria) + 4 D-alanine zwitterion + ω, mono-trans,octa-cis-decaprenyl diphosphate  (intracellular)

302. MNXR21372_i, EC 2.4.1.-
   H(+) + ω, mono-trans,octa-cis-decaprenyl diphosphate + a peptidoglycan dimer (mycobacteria) <=> 2 N-acetylglucosamine--N-acetylmuramyl-(pentapeptide) pyrophosphoryl-decaprenol  (intracellular)

303. MNXR62270_i, EC 2.4.1.227
   H(+) + N-acetylglucosamine--N-acetylmuramyl-(pentapeptide) pyrophosphoryl-decaprenol + UDP <=> N-acetylmuramoyl-pentapeptide-diphospho-decaprenol + UDP-N-acetyl-alpha-D-glucosamine(2-)  (intracellular)
   Genes: MetaCyc_GJU4_810_MONOMER

304. MNXR62269_i, EC 2.7.8.-
   UDP-N-acetylmuramoyl-L-alanyl-D-glutamyl-6-carboxy-L-lysyl-D-alanyl-D-alanine + trans,octacis-decaprenyl phosphate <=> N-acetylmuramoyl-pentapeptide-diphospho-decaprenol + UMP(2-)  (intracellular)
   Genes: MetaCyc_GJU4_806_MONOMER

305. RXN-14025
   UMP(2-) + H2O <=> uridine + phosphate  (intracellular)
   Genes: MetaCyc_GJU4_229_MONOMER

306. MNXR37391_i, EC 2.7.8.13
   ditrans,octacis-undecaprenyl phosphate + UDP-N-acetylmuramoyl-L-alanyl-γ-D-glutamyl-L-lysyl-D-alanine <=> N-acetylmuramoyl-L-alanyl-γ-D-glutamyl-L-lysyl- D-alanyl-diphosphoundecaprenol + UMP(2-)  (intracellular)
   Genes: MetaCyc_GJU4_806_MONOMER

307. MNXR36198_i, EC 2.7.8.13
   UDP-N-acetylmuramoyl-L-alanyl-gamma-D-glutamyl-L-lysyl-D-alanyl-D-alanine(3-) + ditrans,octacis-undecaprenyl phosphate <=> undecaprenyldiphosphonato-N-acetylmuramoyl-L-alanyl-D-gamma-glutamyl-L-lysyl-D-alanyl-D-alanine + UMP(2-)  (intracellular)
   Genes: MetaCyc_GJU4_806_MONOMER

308. MNXR14429_i, EC 3.1.3.2, 3.6.1.29, 3.6.1.5
   H(+) + 2 H(+) + UMP(2-) + 2 phosphate <=> UTP (3-) + 2 H2O  (intracellular)

309. MNXR21181_i
   4 H2O + 2 a peptidoglycan dimer (mycobacteria) <=> H(+) + a peptidoglycan with L,D cross-links (mycobacteria) + 4 D-alanine zwitterion + ω, mono-trans,octa-cis-decaprenyl diphosphate  (intracellular)

310. UDP-N-acetylmuramoyl-L-alanyl-D-glutamyl-6-carboxy-L-lysyl-D-alanyl-D-alanine carboxypeptidase, EC 3.4.17.8
   D-alanine zwitterion + UDP-N-acetylmuramoyl-L-alanyl-D-glutamyl-meso-2,6-diaminoheptanedioate-D-alanine(4-) <=> UDP-N-acetylmuramoyl-L-alanyl-D-glutamyl-6-carboxy-L-lysyl-D-alanyl-D-alanine + H2O  (intracellular)
   Genes: MetaCyc_GJU4_582_MONOMER
   KEGG R08850

311. MNXR62278_i, EC 3.4.16.4
   H(+) + a peptidoglycan with D,D cross-link (S. aureus) + 4 D-alanine zwitterion + Undecaprenyl diphosphate <=> 2 a peptidoglycan dimer (S. aureus) + 3 H2O  (intracellular)
   Genes: MetaCyc_GJU4_582_MONOMER

312. MNXR62348_i, EC 3.4.16.4
   a peptidoglycan dimer (meso-diaminopimelate containing) + 2 H2O <=> a peptidoglycan with D,D cross-links (meso-diaminopimelate containing) + 2 D-alanine zwitterion + Undecaprenyl diphosphate  (intracellular)
   Genes: MetaCyc_GJU4_582_MONOMER

313. MNXR62358_i, EC 3.4.16.4
   H(+) + a peptidoglycan with D,D cross-link (E. faecium) + 4 D-alanine zwitterion + Undecaprenyl diphosphate <=> 2 a peptidoglycan dimer (E. faeciums) + 3 H2O  (intracellular)
   Genes: MetaCyc_GJU4_582_MONOMER

314. MNXR19851_i, EC 3.4.16.4
   D-alanine zwitterion + a N-acetylglucosamine--N-acetylmuramyl-(tetrapeptide) pyrophosphoryl-undecaprenol <=> a lipid II + H2O  (intracellular)
   Genes: MetaCyc_GJU4_582_MONOMER

315. MNXR35070_i, EC 3.4.17.14
   D-alanine zwitterion + UDP-N-acetylmuramoyl-L-alanyl-γ-D-glutamyl-L-lysyl-D-alanine <=> UDP-N-acetylmuramoyl-L-alanyl-gamma-D-glutamyl-L-lysyl-D-alanyl-D-alanine(3-) + H2O  (intracellular)
   Genes: MetaCyc_GJU4_582_MONOMER

316. MNXR26369_i, EC 6.3.2.10
   H(+) + UDP-N-acetylmuramoyl-L-alanyl-gamma-D-glutamyl-L-lysyl-D-alanyl-D-alanine(3-) + ADP + phosphate <=> ATP + D-alanyl-D-alanine + UDP-N-acetylmuramoyl-L-alanyl-D-gamma-glutamyl-L-lysine(3-)  (intracellular)
   Genes: MetaCyc_GJU4_805_MONOMER

317. MNXR61525_i, EC 2.4.1.129
   undecaprenyldiphosphonato-N-acetyl-(N-acetylglucosaminyl)muramoyl-L-alanyl-gamma-D-glutamyl-L-lysyl-D-alanyl-D-alanine + peptidoglycan <=> peptidoglycan + Undecaprenyl diphosphate  (intracellular)

318. MNXR61699_i, EC 3.2.1.17
   H2O + peptidoglycan <=> N-acetyl-D-glucosamine + a peptidoglycan with cleaved N-acetyl-glucosamine  (intracellular)
   Genes: MetaCyc_GJU4_808_MONOMER

319. MNXR63920_i, EC 2.4.1.129
   H(+) + a peptidoglycan dimer (meso-diaminopimelate containing) + Undecaprenyl diphosphate <=> 2 N-acetylmuramoyl-L-alanyl-D-glutamyl-meso-2,6-diaminopimelyl-D-alanyl-D-alanine-diphosphoundecaprenyl-N-acetylglucosamine  (intracellular)
   Genes: MetaCyc_GJU4_284_MONOMER

320. RXN-14026
   CMP + H2O <=> cytidine + phosphate  (intracellular)
   Genes: MetaCyc_GJU4_229_MONOMER

321. MNXR19655_i, EC 3.1.22.4
   DNA combined with exogenous DNA to form a recombinational junction <=> resolution of recombinational junction formation of two intact strands  (intracellular)
   Genes: MetaCyc_GJU4_193_MONOMER

322. MNXR61689_i, EC 3.2.1.14
   H2O + chitin <=> chitodextrin  (intracellular)
   Genes: MetaCyc_GJU4_131_MONOMER

323. MNXR62644_i, EC 3.2.1.14
   H2O + chitodextrin <=> beta-D-GlcpNAc-(1->4)-beta-D-GlcpNAc-(1->4)-beta-D-GlcpNAc  (intracellular)
   Genes: MetaCyc_GJU4_131_MONOMER

324. MNXR62643_i, EC 3.2.1.14
   H2O + chitodextrin <=> N,N'-diacetylchitobiose  (intracellular)
   Genes: MetaCyc_GJU4_131_MONOMER

325. MNXR37580_i, EC 3.2.1.-
   H2O + chitin <=> N,N'-diacetylchitobiose  (intracellular)
   Genes: MetaCyc_GJU4_131_MONOMER

326. MNXR62606_i, EC 3.1.1.29
   H2O + Asn-tRNA(Asn) <=> 2 H(+) + L-asparagine zwitterion + tRNA(Asn)  (intracellular)
   Genes: MetaCyc_GJU4_851_MONOMER

327. MNXR61873_i, EC 3.1.1.29
   H2O + N-substituted aminoacyl-tRNA <=> an N-substituted amino acid + polynucleotide  (intracellular)
   Genes: MetaCyc_GJU4_851_MONOMER

328. MNXR63873_i, EC 2.7.7.-
   single-stranded DNA <=> a short RNA Segment  (intracellular)
   Genes: MetaCyc_GJU4_843_MONOMER

329. MNXR20038_i, EC 5.3.4.1
   a protein with correct disulfide bonds <=> a protein with incorrect disulfide bonds  (intracellular)
   Genes: MetaCyc_GJU4_829_MONOMER

330. Adenosine 3',5'-bisphosphate 3'-phosphohydrolase, EC 3.1.3.7
   H2O + adenosine 3',5'-bisphosphate <=> AMP + phosphate  (intracellular)
   Genes: MetaCyc_GJU4_823_MONOMER
   KEGG R00188

331. MNXR2316_i, EC 6.3.3.2
   (6R)-5,10-methenyltetrahydrofolate + ADP + phosphate <=> (6S)-5-formyltetrahydrofolate(2-) + ATP  (intracellular)

332. MNXR20037_i, EC 5.3.3.14
   a cis-Δ3-decenoyl-[acp] <=> a trans-Δ2-decenoyl-[acp]  (intracellular)

333. MNXR9199_i, EC 5.4.99.22
   a pseudouridine2605 in 23S rRNA <=> a 23S rRNA uridine2605  (intracellular)
   Genes: MetaCyc_GJU4_695_MONOMER or MetaCyc_GJU4_764_MONOMER

334. MNXR9881_i, EC 3.6.1.5
   2 H2O + CTP(3-) <=> H(+) + 2 H(+) + CMP + 2 phosphate  (intracellular)

335. MNXR63871_i
   ADP + single-stranded DNA + phosphate <=> a supercoiled duplex DNA + ATP  (intracellular)
   Genes: MetaCyc_GJU4_528_MONOMER or MetaCyc_GJU4_586_MONOMER or MetaCyc_GJU4_749_MONOMER

336. MNXR20028_i, EC 4.2.99.18
   a 3'-terminal unsaturated sugar + a 5'-phosphopolynucleotide <=> a DNA containing abasic site  (intracellular)
   Genes: MetaCyc_GJU4_737_MONOMER

337. MNXR61838_i, EC 5.99.1.3
   ATP + double-stranded DNA <=> a negatively supercoiled DNA + ADP + phosphate  (intracellular)
   Genes: MetaCyc_GJU4_198_MONOMER or MetaCyc_GJU4_199_MONOMER or MetaCyc_GJU4_697_MONOMER or MetaCyc_GJU4_698_MONOMER

338. MNXR20040_i, EC 5.99.1.2
   a negatively supercoiled DNA <=> a relaxed DNA  (intracellular)
   Genes: MetaCyc_GJU4_678_MONOMER

339. MNXR9193_i, EC 5.4.99.28
   a tRNA pseudouridine32 <=> a tRNA uridine32  (intracellular)
   Genes: MetaCyc_GJU4_695_MONOMER

340. MNXR9197_i, EC 5.4.99.20
   a 23S rRNA pseudouridine2457 <=> a 23S rRNA uridine2457  (intracellular)
   Genes: MetaCyc_GJU4_695_MONOMER

341. MNXR21745_i, EC 5.4.99.24
   a 23S rRNA pseudouridine955/2504/2580 <=> a 23S rRNA uridine955/2504/2580  (intracellular)
   Genes: MetaCyc_GJU4_695_MONOMER

342. MNXR9198_i, EC 5.4.99.21
   a 23S rRNA pseudouridine2604 <=> a uridine2604 in 23S rRNA  (intracellular)
   Genes: MetaCyc_GJU4_695_MONOMER

343. MNXR21744_i, EC 5.4.99.23
   a 23S rRNA pseudouridine1911/1915/1917 <=> a 23S rRNA uridine1911/1915/1917  (intracellular)
   Genes: MetaCyc_GJU4_695_MONOMER

344. MNXR63859_i, EC 3.1.11.5
   double-stranded DNA <=> a 5'-phosphooligonucleotide  (intracellular)
   Genes: MetaCyc_GJU4_34_MONOMER or MetaCyc_GJU4_674_MONOMER or MetaCyc_GJU4_675_MONOMER or MetaCyc_GJU4_687_MONOMER

345. MNXR19648_i, EC 3.1.21.2
   an AP(apurinic or apyrimidinic) site created by glycosylic bond cleavage <=> AP site removed from DNA  (intracellular)
   Genes: MetaCyc_GJU4_658_MONOMER

346. MNXR62226_i, EC 4.1.2.25
   glycolaldehyde + 2-amino-6-(hydroxymethyl)-7,8-dihydropteridin-4-ol <=> 7,8-dihydromonapterin  (intracellular)
   Genes: MetaCyc_GJU4_647_MONOMER

347. MNXR20621_i, EC 1.11.1.7
   2 H2O + 2 a phenoxyl radical of a phenolic donor <=> a phenolic donor + hydrogen peroxide  (intracellular)
   Genes: MetaCyc_GJU4_634_MONOMER

348. MNXR49336_i, EC 5.2.1.8
   peptidylproline (ω = 180) <=> peptidylproline (ω = 0)  (intracellular)
   Genes: MetaCyc_GJU4_572_MONOMER

349. MNXR62026_i, EC 2.1.2.9
   (6S)-5,6,7,8-tetrahydrofolate + N-formylmethionyl-tRNA(fMet) <=> 10-formyltetrahydrofolate(2-) + L-methionyl-tRNA(fMet)  (intracellular)
   Genes: MetaCyc_GJU4_561_MONOMER

350. MNXR63856_i
   sn-glycerol 1-phosphate(2-) + a diacylglycerol prolipoprotein <=> a prolipoprotein + sn-glycerol 3-phosphate(2-)  (intracellular)
   Genes: MetaCyc_GJU4_266_MONOMER

351. RXN-13805
   hexadecanedioyl-CoA: C37H60N7O19P3S + sn-glycerol 3-phosphate(2-) <=> CoA + 1-C16:0-DCA-2-LPA: C19H35O9P  (intracellular)
   Genes: MetaCyc_GJU4_858_MONOMER

352. 2'-Deoxyribonucleoside diphosphate:oxidized-thioredoxin 2'-oxidoreductase, EC 1.17.4.1
   thioredoxin + ribonucleoside diphosphate <=> thioredoxin disulfide + H2O + 2'-deoxyribonucleoside diphosphate  (intracellular)
   Genes: MetaCyc_GJU4_880_MONOMER or MetaCyc_GJU4_881_MONOMER
   KEGG R04294

353. MNXR64198_i
   thioredoxin <=> thioredoxin disulfide + 2 e(-)  (intracellular)

354. MNXR63926_i, EC 1.11.1.15
   thioredoxin + alkyl hydroperoxide <=> thioredoxin disulfide + H2O + a primary alcohol  (intracellular)
   Genes: MetaCyc_GJU4_634_MONOMER

355. MNXR61450_i, EC 1.11.1.15
   [protein]-disulfide + H2O + a primary alcohol <=> alkyl hydroperoxide + 2 peptidyl-cysteine  (intracellular)
   Genes: MetaCyc_GJU4_634_MONOMER

356. MNXR5040_i, EC 1.11.1.16
   thioredoxin + hydrogen peroxide <=> thioredoxin disulfide + 2 H2O  (intracellular)
   Genes: MetaCyc_GJU4_634_MONOMER

357. MNXR20822_i, EC 2.3.1.-
   a (R)-3-hydroxycerotoyl-[acp] <=> a trans-hexacos-2-enoyl-[acp] + H2O  (intracellular)

358. MNXR24544_i, EC 2.3.1.-
   a (R)-3-hydroxylignoceroyl-[acp] <=> a trans-tetracos-2-enoyl-[acp] + H2O  (intracellular)

359. MNXR24494_i, EC 2.3.1.-
   a (R)-3-hydroxyarachidoyl-[acp] <=> a trans-eicos-2-enoyl-[acp] + H2O  (intracellular)

360. BIOMASS_REACTION
   glycine + L-tyrosine zwitterion + L-aspartate(1-) + L-lysinium(1+) + L-threonine zwitterion + L-isoleucine zwitterion + L-leucine zwitterion + L-valine zwitterion + L-argininium(1+) + L-asparagine zwitterion + glutamate(1-) + L-glutamine zwitterion + L-proline + L-histidine zwitterion + L-alanine zwitterion + L-serine + L-cysteine zwitterion + L-methionine zwitterion + L-phenylalanine + L-tryptophan zwitterion + AMP + GMP(3-) + CMP + UMP(2-) + dAMP + dGMP(2-) + dCMP(2-) + dTMP + glycogen + ATP => ADP + phosphate + biomass  (biomass)

361. MNXR19827_i, EC 3.4.11.-, 3.4.11.2, 3.4.21.-
   polypeptide <=> 2 polypeptide  (intracellular)
   Genes: MetaCyc_GJU4_876_MONOMER

362. MNXR63367_i, EC 2.4.1.11
   a glucosylated glycogenin + UDP <=> a glucosylated glycogenin + UDP-D-glucose(2-)  (intracellular)
   Genes: MetaCyc_GJU4_848_MONOMER

363. Phosphoprotein phosphohydrolase, EC 3.1.3.16
   H2O + a phosphoprotein <=> protein polypeptide chain + phosphate  (intracellular)
   Genes: MetaCyc_GJU4_273_MONOMER
   KEGG R00164

364. ATP:protein phosphotransferase, EC 2.7.1.13, 2.7.11.1, 2.7.11.10, 2.7.11.11, 2.7.11.12, 2.7.11.13, 2.7.11.17, 2.7.11.21, 2.7.11.22, 2.7.11.24, 2.7.11.25, 2.7.11.30, 2.7.11.8, 2.7.11.9, 2.7.12.1, 2.7.12.2
   ATP + protein polypeptide chain <=> a phosphoprotein + ADP  (intracellular)
   Genes: MetaCyc_GJU4_150_MONOMER or MetaCyc_GJU4_315_MONOMER or MetaCyc_GJU4_710_MONOMER
   KEGG R00162